One subsystem of The Consensus Genome-Scale Metabolic Model of Yeast (hongzhonglu/digital_cell_course), a genome-scale metabolic model of Saccharomyces cerevisiae S288C: 144 reactions and 16 genes (part 2 of 2).

reaction | equation | compartment | EC | gene rule | PMID
PI 3-P phosphatase (1-16:1, 2-18:1), cell envelope | H2O + 1-phosphatidyl-1D-myo-inositol 3-phosphate (1-16:1, 2-18:1) => 2 H+ + 1-phosphatidyl-1D-myo-inositol (1-16:1, 2-18:1) + phosphate | cell envelope | 3.1.3.-, 3.1.3.36 | INP52 [YNL106C] or INP53 [YOR109W] | 22345606
phosphatidylinositol 4-kinase (1-16:1, 2-18:1), cell envelope | H+ + ATP + 1-phosphatidyl-1D-myo-inositol (1-16:1, 2-18:1) => ADP + 1-phosphatidyl-1D-myo-inositol 4-phosphate (1-16:1, 2-18:1) | cell envelope | 2.7.1.67 | LSB6 [YJL100W] or STT4 [YLR305C] | 22345606
PI 4-P phosphatase (1-16:1, 2-18:1), cell envelope | 1-phosphatidyl-1D-myo-inositol 4-phosphate (1-16:1, 2-18:1) + H2O => 2 H+ + 1-phosphatidyl-1D-myo-inositol (1-16:1, 2-18:1) + phosphate | cell envelope | 3.1.3.-, 3.1.3.36 | INP52 [YNL106C] or INP53 [YOR109W] | 22345606
PI 3,5-P2 phosphatase (1-18:0, 2-18:1), cell envelope | H2O + 1-phosphatidyl-1D-myo-inositol 3,5-bisphosphate (1-18:0, 2-18:1) => 2 H+ + phosphate + 1-phosphatidyl-1D-myo-inositol 3-phosphate (1-18:0, 2-18:1) | cell envelope | 3.1.3.-, 3.1.3.36 | INP52 [YNL106C] or INP53 [YOR109W] | 22345606
PI 3-P phosphatase (1-18:0, 2-18:1), cell envelope | H2O + 1-phosphatidyl-1D-myo-inositol 3-phosphate (1-18:0, 2-18:1) => 2 H+ + 1-phosphatidyl-1D-myo-inositol (1-18:0, 2-18:1) + phosphate | cell envelope | 3.1.3.-, 3.1.3.36 | INP52 [YNL106C] or INP53 [YOR109W] | 22345606
phosphatidylinositol 4-kinase (1-18:0, 2-18:1), cell envelope | H+ + ATP + 1-phosphatidyl-1D-myo-inositol (1-18:0, 2-18:1) => ADP + 1-phosphatidyl-1D-myo-inositol 4-phosphate (1-18:0, 2-18:1) | cell envelope | 2.7.1.67 | LSB6 [YJL100W] or STT4 [YLR305C] | 22345606
PI 4-P phosphatase (1-18:0, 2-18:1), cell envelope | 1-phosphatidyl-1D-myo-inositol 4-phosphate (1-18:0, 2-18:1) + H2O => 2 H+ + 1-phosphatidyl-1D-myo-inositol (1-18:0, 2-18:1) + phosphate | cell envelope | 3.1.3.-, 3.1.3.36 | INP52 [YNL106C] or INP53 [YOR109W] | 22345606
PI 3,5-P2 phosphatase (1-18:1, 2-18:1), cell envelope | H2O + 1-phosphatidyl-1D-myo-inositol 3,5-bisphosphate (1-18:1, 2-18:1) => 2 H+ + phosphate + 1-phosphatidyl-1D-myo-inositol 3-phosphate (1-18:1, 2-18:1) | cell envelope | 3.1.3.-, 3.1.3.36 | INP52 [YNL106C] or INP53 [YOR109W] | 22345606
PI 3-P phosphatase (1-18:1, 2-18:1), cell envelope | H2O + 1-phosphatidyl-1D-myo-inositol 3-phosphate (1-18:1, 2-18:1) => 2 H+ + 1-phosphatidyl-1D-myo-inositol (1-18:1, 2-18:1) + phosphate | cell envelope | 3.1.3.-, 3.1.3.36 | INP52 [YNL106C] or INP53 [YOR109W] | 22345606
phosphatidylinositol 4-kinase (1-18:1, 2-18:1), cell envelope | H+ + ATP + 1-phosphatidyl-1D-myo-inositol (1-18:1, 2-18:1) => ADP + 1-phosphatidyl-1D-myo-inositol 4-phosphate (1-18:1, 2-18:1) | cell envelope | 2.7.1.67 | LSB6 [YJL100W] or STT4 [YLR305C] | 22345606
PI 4-P phosphatase (1-18:1, 2-18:1), cell envelope | 1-phosphatidyl-1D-myo-inositol 4-phosphate (1-18:1, 2-18:1) + H2O => 2 H+ + 1-phosphatidyl-1D-myo-inositol (1-18:1, 2-18:1) + phosphate | cell envelope | 3.1.3.-, 3.1.3.36 | INP52 [YNL106C] or INP53 [YOR109W] | 22345606
PI 3,5-P2 phosphatase (1-16:0, 2-16:1), cytoplasm | H2O + 1-phosphatidyl-1D-myo-inositol 3,5-bisphosphate (1-16:0, 2-16:1) => 2 H+ + phosphate + 1-phosphatidyl-1D-myo-inositol 3-phosphate (1-16:0, 2-16:1) | cytoplasm | 3.1.3.-, 3.1.3.36 | INP52 [YNL106C] or INP53 [YOR109W] | 22345606
PI 3-P phosphatase (1-16:0, 2-16:1), cytoplasm | H2O + 1-phosphatidyl-1D-myo-inositol 3-phosphate (1-16:0, 2-16:1) => 2 H+ + phosphate + 1-phosphatidyl-1D-myo-inositol (1-16:0, 2-16:1) | cytoplasm | 3.1.3.-, 3.1.3.36, 3.1.3.64 | YMR1 [YJR110W] or INP52 [YNL106C] or INP53 [YOR109W] | 22345606
PI 3,5-P2 phosphatase (1-16:1, 2-16:1), cytoplasm | H2O + 1-phosphatidyl-1D-myo-inositol 3,5-bisphosphate (1-16:1, 2-16:1) => 2 H+ + phosphate + 1-phosphatidyl-1D-myo-inositol 3-phosphate (1-16:1, 2-16:1) | cytoplasm | 3.1.3.-, 3.1.3.36 | INP52 [YNL106C] or INP53 [YOR109W] | 22345606
PI 3-P phosphatase (1-16:1, 2-16:1), cytoplasm | H2O + 1-phosphatidyl-1D-myo-inositol 3-phosphate (1-16:1, 2-16:1) => 2 H+ + phosphate + 1-phosphatidyl-1D-myo-inositol (1-16:1, 2-16:1) | cytoplasm | 3.1.3.-, 3.1.3.36, 3.1.3.64 | YMR1 [YJR110W] or INP52 [YNL106C] or INP53 [YOR109W] | 22345606
PI 3,5-P2 phosphatase (1-18:0, 2-16:1), cytoplasm | H2O + 1-phosphatidyl-1D-myo-inositol 3,5-bisphosphate (1-18:0, 2-16:1) => 2 H+ + phosphate + 1-phosphatidyl-1D-myo-inositol 3-phosphate (1-18:0, 2-16:1) | cytoplasm | 3.1.3.-, 3.1.3.36 | INP52 [YNL106C] or INP53 [YOR109W] | 22345606
PI 3-P phosphatase (1-18:0, 2-16:1), cytoplasm | H2O + 1-phosphatidyl-1D-myo-inositol 3-phosphate (1-18:0, 2-16:1) => 2 H+ + phosphate + 1-phosphatidyl-1D-myo-inositol (1-18:0, 2-16:1) | cytoplasm | 3.1.3.-, 3.1.3.36, 3.1.3.64 | YMR1 [YJR110W] or INP52 [YNL106C] or INP53 [YOR109W] | 22345606
PI 3,5-P2 phosphatase (1-18:1, 2-16:1), cytoplasm | H2O + 1-phosphatidyl-1D-myo-inositol 3,5-bisphosphate (1-18:1, 2-16:1) => 2 H+ + phosphate + 1-phosphatidyl-1D-myo-inositol 3-phosphate (1-18:1, 2-16:1) | cytoplasm | 3.1.3.-, 3.1.3.36 | INP52 [YNL106C] or INP53 [YOR109W] | 22345606
PI 3-P phosphatase (1-18:1, 2-16:1), cytoplasm | H2O + 1-phosphatidyl-1D-myo-inositol 3-phosphate (1-18:1, 2-16:1) => 2 H+ + phosphate + 1-phosphatidyl-1D-myo-inositol (1-18:1, 2-16:1) | cytoplasm | 3.1.3.-, 3.1.3.36, 3.1.3.64 | YMR1 [YJR110W] or INP52 [YNL106C] or INP53 [YOR109W] | 22345606
PI 3,5-P2 phosphatase (1-16:0, 2-18:1), cytoplasm | H2O + 1-phosphatidyl-1D-myo-inositol 3,5-bisphosphate (1-16:0, 2-18:1) => 2 H+ + phosphate + 1-phosphatidyl-1D-myo-inositol 3-phosphate (1-16:0, 2-18:1) | cytoplasm | 3.1.3.-, 3.1.3.36 | INP52 [YNL106C] or INP53 [YOR109W] | 22345606
PI 3-P phosphatase (1-16:0, 2-18:1), cytoplasm | H2O + 1-phosphatidyl-1D-myo-inositol 3-phosphate (1-16:0, 2-18:1) => 2 H+ + phosphate + 1-phosphatidyl-1D-myo-inositol (1-16:0, 2-18:1) | cytoplasm | 3.1.3.-, 3.1.3.36, 3.1.3.64 | YMR1 [YJR110W] or INP52 [YNL106C] or INP53 [YOR109W] | 22345606
PI 3,5-P2 phosphatase (1-16:1, 2-18:1), cytoplasm | H2O + 1-phosphatidyl-1D-myo-inositol 3,5-bisphosphate (1-16:1, 2-18:1) => 2 H+ + phosphate + 1-phosphatidyl-1D-myo-inositol 3-phosphate (1-16:1, 2-18:1) | cytoplasm | 3.1.3.-, 3.1.3.36 | INP52 [YNL106C] or INP53 [YOR109W] | 22345606
PI 3-P phosphatase (1-16:1, 2-18:1), cytoplasm | H2O + 1-phosphatidyl-1D-myo-inositol 3-phosphate (1-16:1, 2-18:1) => 2 H+ + phosphate + 1-phosphatidyl-1D-myo-inositol (1-16:1, 2-18:1) | cytoplasm | 3.1.3.-, 3.1.3.36, 3.1.3.64 | YMR1 [YJR110W] or INP52 [YNL106C] or INP53 [YOR109W] | 22345606
PI 3,5-P2 phosphatase (1-18:0, 2-18:1), cytoplasm | H2O + 1-phosphatidyl-1D-myo-inositol 3,5-bisphosphate (1-18:0, 2-18:1) => 2 H+ + phosphate + 1-phosphatidyl-1D-myo-inositol 3-phosphate (1-18:0, 2-18:1) | cytoplasm | 3.1.3.-, 3.1.3.36 | INP52 [YNL106C] or INP53 [YOR109W] | 22345606
PI 3-P phosphatase (1-18:0, 2-18:1), cytoplasm | H2O + 1-phosphatidyl-1D-myo-inositol 3-phosphate (1-18:0, 2-18:1) => 2 H+ + phosphate + 1-phosphatidyl-1D-myo-inositol (1-18:0, 2-18:1) | cytoplasm | 3.1.3.-, 3.1.3.36, 3.1.3.64 | YMR1 [YJR110W] or INP52 [YNL106C] or INP53 [YOR109W] | 22345606
PI 3,5-P2 phosphatase (1-18:1, 2-18:1), cytoplasm | H2O + 1-phosphatidyl-1D-myo-inositol 3,5-bisphosphate (1-18:1, 2-18:1) => 2 H+ + phosphate + 1-phosphatidyl-1D-myo-inositol 3-phosphate (1-18:1, 2-18:1) | cytoplasm | 3.1.3.-, 3.1.3.36 | INP52 [YNL106C] or INP53 [YOR109W] | 22345606
PI 3-P phosphatase (1-18:1, 2-18:1), cytoplasm | H2O + 1-phosphatidyl-1D-myo-inositol 3-phosphate (1-18:1, 2-18:1) => 2 H+ + phosphate + 1-phosphatidyl-1D-myo-inositol (1-18:1, 2-18:1) | cytoplasm | 3.1.3.-, 3.1.3.36, 3.1.3.64 | YMR1 [YJR110W] or INP52 [YNL106C] or INP53 [YOR109W] | 22345606
PI 4,5-P2 phosphatase (1-16:0, 2-16:1), cell envelope | 1-phosphatidyl-1D-myo-inositol 4,5-bisphosphate (1-16:0, 2-16:1) + H2O => 2 H+ + 1-phosphatidyl-1D-myo-inositol 4-phosphate (1-16:0, 2-16:1) + phosphate | cell envelope | 3.1.3.-, 3.1.3.36 | INP51 [YIL002C] or INP52 [YNL106C] or INP53 [YOR109W] | 22345606
PI 4,5-P2 phosphatase (1-16:1, 2-16:1), cell envelope | 1-phosphatidyl-1D-myo-inositol 4,5-bisphosphate (1-16:1, 2-16:1) + H2O => 2 H+ + 1-phosphatidyl-1D-myo-inositol 4-phosphate (1-16:1, 2-16:1) + phosphate | cell envelope | 3.1.3.-, 3.1.3.36 | INP51 [YIL002C] or INP52 [YNL106C] or INP53 [YOR109W] | 22345606
PI 4,5-P2 phosphatase (1-18:0, 2-16:1), cell envelope | 1-phosphatidyl-1D-myo-inositol 4,5-bisphosphate (1-18:0, 2-16:1) + H2O => 2 H+ + 1-phosphatidyl-1D-myo-inositol 4-phosphate (1-18:0, 2-16:1) + phosphate | cell envelope | 3.1.3.-, 3.1.3.36 | INP51 [YIL002C] or INP52 [YNL106C] or INP53 [YOR109W] | 22345606
PI 4,5-P2 phosphatase (1-18:1, 2-16:1), cell envelope | 1-phosphatidyl-1D-myo-inositol 4,5-bisphosphate (1-18:1, 2-16:1) + H2O => 2 H+ + 1-phosphatidyl-1D-myo-inositol 4-phosphate (1-18:1, 2-16:1) + phosphate | cell envelope | 3.1.3.-, 3.1.3.36 | INP51 [YIL002C] or INP52 [YNL106C] or INP53 [YOR109W] | 22345606
PI 4,5-P2 phosphatase (1-16:0, 2-18:1), cell envelope | 1-phosphatidyl-1D-myo-inositol 4,5-bisphosphate (1-16:0, 2-18:1) + H2O => 2 H+ + 1-phosphatidyl-1D-myo-inositol 4-phosphate (1-16:0, 2-18:1) + phosphate | cell envelope | 3.1.3.-, 3.1.3.36 | INP51 [YIL002C] or INP52 [YNL106C] or INP53 [YOR109W] | 22345606
PI 4,5-P2 phosphatase (1-16:1, 2-18:1), cell envelope | 1-phosphatidyl-1D-myo-inositol 4,5-bisphosphate (1-16:1, 2-18:1) + H2O => 2 H+ + 1-phosphatidyl-1D-myo-inositol 4-phosphate (1-16:1, 2-18:1) + phosphate | cell envelope | 3.1.3.-, 3.1.3.36 | INP51 [YIL002C] or INP52 [YNL106C] or INP53 [YOR109W] | 22345606
PI 4,5-P2 phosphatase (1-18:0, 2-18:1), cell envelope | 1-phosphatidyl-1D-myo-inositol 4,5-bisphosphate (1-18:0, 2-18:1) + H2O => 2 H+ + 1-phosphatidyl-1D-myo-inositol 4-phosphate (1-18:0, 2-18:1) + phosphate | cell envelope | 3.1.3.-, 3.1.3.36 | INP51 [YIL002C] or INP52 [YNL106C] or INP53 [YOR109W] | 22345606
PI 4,5-P2 phosphatase (1-18:1, 2-18:1), cell envelope | 1-phosphatidyl-1D-myo-inositol 4,5-bisphosphate (1-18:1, 2-18:1) + H2O => 2 H+ + 1-phosphatidyl-1D-myo-inositol 4-phosphate (1-18:1, 2-18:1) + phosphate | cell envelope | 3.1.3.-, 3.1.3.36 | INP51 [YIL002C] or INP52 [YNL106C] or INP53 [YOR109W] | 22345606
PI 4,5-P2 phosphatase (1-16:0, 2-16:1), cytoplasm | H2O + 1-phosphatidyl-1D-myo-inositol 4,5-bisphosphate (1-16:0, 2-16:1) => 2 H+ + phosphate + 1-phosphatidyl-1D-myo-inositol 4-phosphate (1-16:0, 2-16:1) | cytoplasm | 3.1.3.-, 3.1.3.36 | INP51 [YIL002C] or INP52 [YNL106C] or INP53 [YOR109W] | 22345606
PI 4-P phosphatase (1-16:0, 2-16:1), cytoplasm | H2O + 1-phosphatidyl-1D-myo-inositol 4-phosphate (1-16:0, 2-16:1) => 2 H+ + phosphate + 1-phosphatidyl-1D-myo-inositol (1-16:0, 2-16:1) | cytoplasm | 3.1.3.-, 3.1.3.36 | INP52 [YNL106C] or INP53 [YOR109W] | 22345606
PI 4,5-P2 phosphatase (1-16:1, 2-16:1), cytoplasm | H2O + 1-phosphatidyl-1D-myo-inositol 4,5-bisphosphate (1-16:1, 2-16:1) => 2 H+ + phosphate + 1-phosphatidyl-1D-myo-inositol 4-phosphate (1-16:1, 2-16:1) | cytoplasm | 3.1.3.-, 3.1.3.36 | INP51 [YIL002C] or INP52 [YNL106C] or INP53 [YOR109W] | 22345606
PI 4-P phosphatase (1-16:1, 2-16:1), cytoplasm | H2O + 1-phosphatidyl-1D-myo-inositol 4-phosphate (1-16:1, 2-16:1) => 2 H+ + phosphate + 1-phosphatidyl-1D-myo-inositol (1-16:1, 2-16:1) | cytoplasm | 3.1.3.-, 3.1.3.36 | INP52 [YNL106C] or INP53 [YOR109W] | 22345606
PI 4,5-P2 phosphatase (1-18:0, 2-16:1), cytoplasm | H2O + 1-phosphatidyl-1D-myo-inositol 4,5-bisphosphate (1-18:0, 2-16:1) => 2 H+ + phosphate + 1-phosphatidyl-1D-myo-inositol 4-phosphate (1-18:0, 2-16:1) | cytoplasm | 3.1.3.-, 3.1.3.36 | INP51 [YIL002C] or INP52 [YNL106C] or INP53 [YOR109W] | 22345606
PI 4-P phosphatase (1-18:0, 2-16:1), cytoplasm | H2O + 1-phosphatidyl-1D-myo-inositol 4-phosphate (1-18:0, 2-16:1) => 2 H+ + phosphate + 1-phosphatidyl-1D-myo-inositol (1-18:0, 2-16:1) | cytoplasm | 3.1.3.-, 3.1.3.36 | INP52 [YNL106C] or INP53 [YOR109W] | 22345606
PI 4,5-P2 phosphatase (1-18:1, 2-16:1), cytoplasm | H2O + 1-phosphatidyl-1D-myo-inositol 4,5-bisphosphate (1-18:1, 2-16:1) => 2 H+ + phosphate + 1-phosphatidyl-1D-myo-inositol 4-phosphate (1-18:1, 2-16:1) | cytoplasm | 3.1.3.-, 3.1.3.36 | INP51 [YIL002C] or INP52 [YNL106C] or INP53 [YOR109W] | 22345606
PI 4-P phosphatase (1-18:1, 2-16:1), cytoplasm | H2O + 1-phosphatidyl-1D-myo-inositol 4-phosphate (1-18:1, 2-16:1) => 2 H+ + phosphate + 1-phosphatidyl-1D-myo-inositol (1-18:1, 2-16:1) | cytoplasm | 3.1.3.-, 3.1.3.36 | INP52 [YNL106C] or INP53 [YOR109W] | 22345606
PI 4,5-P2 phosphatase (1-16:0, 2-18:1), cytoplasm | H2O + 1-phosphatidyl-1D-myo-inositol 4,5-bisphosphate (1-16:0, 2-18:1) => 2 H+ + phosphate + 1-phosphatidyl-1D-myo-inositol 4-phosphate (1-16:0, 2-18:1) | cytoplasm | 3.1.3.-, 3.1.3.36 | INP51 [YIL002C] or INP52 [YNL106C] or INP53 [YOR109W] | 22345606
PI 4-P phosphatase (1-16:0, 2-18:1), cytoplasm | H2O + 1-phosphatidyl-1D-myo-inositol 4-phosphate (1-16:0, 2-18:1) => 2 H+ + phosphate + 1-phosphatidyl-1D-myo-inositol (1-16:0, 2-18:1) | cytoplasm | 3.1.3.-, 3.1.3.36 | INP52 [YNL106C] or INP53 [YOR109W] | 22345606
PI 4,5-P2 phosphatase (1-16:1, 2-18:1), cytoplasm | H2O + 1-phosphatidyl-1D-myo-inositol 4,5-bisphosphate (1-16:1, 2-18:1) => 2 H+ + phosphate + 1-phosphatidyl-1D-myo-inositol 4-phosphate (1-16:1, 2-18:1) | cytoplasm | 3.1.3.-, 3.1.3.36 | INP51 [YIL002C] or INP52 [YNL106C] or INP53 [YOR109W] | 22345606
PI 4-P phosphatase (1-16:1, 2-18:1), cytoplasm | H2O + 1-phosphatidyl-1D-myo-inositol 4-phosphate (1-16:1, 2-18:1) => 2 H+ + phosphate + 1-phosphatidyl-1D-myo-inositol (1-16:1, 2-18:1) | cytoplasm | 3.1.3.-, 3.1.3.36 | INP52 [YNL106C] or INP53 [YOR109W] | 22345606
PI 4,5-P2 phosphatase (1-18:0, 2-18:1), cytoplasm | H2O + 1-phosphatidyl-1D-myo-inositol 4,5-bisphosphate (1-18:0, 2-18:1) => 2 H+ + phosphate + 1-phosphatidyl-1D-myo-inositol 4-phosphate (1-18:0, 2-18:1) | cytoplasm | 3.1.3.-, 3.1.3.36 | INP51 [YIL002C] or INP52 [YNL106C] or INP53 [YOR109W] | 22345606
PI 4-P phosphatase (1-18:0, 2-18:1), cytoplasm | H2O + 1-phosphatidyl-1D-myo-inositol 4-phosphate (1-18:0, 2-18:1) => 2 H+ + phosphate + 1-phosphatidyl-1D-myo-inositol (1-18:0, 2-18:1) | cytoplasm | 3.1.3.-, 3.1.3.36 | INP52 [YNL106C] or INP53 [YOR109W] | 22345606
PI 4,5-P2 phosphatase (1-18:1, 2-18:1), cytoplasm | H2O + 1-phosphatidyl-1D-myo-inositol 4,5-bisphosphate (1-18:1, 2-18:1) => 2 H+ + phosphate + 1-phosphatidyl-1D-myo-inositol 4-phosphate (1-18:1, 2-18:1) | cytoplasm | 3.1.3.-, 3.1.3.36 | INP51 [YIL002C] or INP52 [YNL106C] or INP53 [YOR109W] | 22345606
PI 4-P phosphatase (1-18:1, 2-18:1), cytoplasm | H2O + 1-phosphatidyl-1D-myo-inositol 4-phosphate (1-18:1, 2-18:1) => 2 H+ + phosphate + 1-phosphatidyl-1D-myo-inositol (1-18:1, 2-18:1) | cytoplasm | 3.1.3.-, 3.1.3.36 | INP52 [YNL106C] or INP53 [YOR109W] | 22345606
PI 4,5-P2 phosphatase (1-16:0, 2-16:1), ER membrane | H2O + 1-phosphatidyl-1D-myo-inositol 4,5-bisphosphate (1-16:0, 2-16:1) => 2 H+ + phosphate + 1-phosphatidyl-1D-myo-inositol 4-phosphate (1-16:0, 2-16:1) | endoplasmic reticulum membrane | 3.1.3.36 | INP54 [YOL065C] | 22345606
PI 4-P phosphatase (1-16:0, 2-16:1), ER membrane | H2O + 1-phosphatidyl-1D-myo-inositol 4-phosphate (1-16:0, 2-16:1) => 2 H+ + phosphate + 1-phosphatidyl-1D-myo-inositol (1-16:0, 2-16:1) | endoplasmic reticulum membrane | 3.1.3.- | SAC1 [YKL212W] | 22345606
PI 4,5-P2 phosphatase (1-16:1, 2-16:1), ER membrane | H2O + 1-phosphatidyl-1D-myo-inositol 4,5-bisphosphate (1-16:1, 2-16:1) => 2 H+ + phosphate + 1-phosphatidyl-1D-myo-inositol 4-phosphate (1-16:1, 2-16:1) | endoplasmic reticulum membrane | 3.1.3.36 | INP54 [YOL065C] | 22345606
PI 4-P phosphatase (1-16:1, 2-16:1), ER membrane | H2O + 1-phosphatidyl-1D-myo-inositol 4-phosphate (1-16:1, 2-16:1) => 2 H+ + phosphate + 1-phosphatidyl-1D-myo-inositol (1-16:1, 2-16:1) | endoplasmic reticulum membrane | 3.1.3.- | SAC1 [YKL212W] | 22345606
PI 4,5-P2 phosphatase (1-18:0, 2-16:1), ER membrane | H2O + 1-phosphatidyl-1D-myo-inositol 4,5-bisphosphate (1-18:0, 2-16:1) => 2 H+ + phosphate + 1-phosphatidyl-1D-myo-inositol 4-phosphate (1-18:0, 2-16:1) | endoplasmic reticulum membrane | 3.1.3.36 | INP54 [YOL065C] | 22345606
PI 4-P phosphatase (1-18:0, 2-16:1), ER membrane | H2O + 1-phosphatidyl-1D-myo-inositol 4-phosphate (1-18:0, 2-16:1) => 2 H+ + phosphate + 1-phosphatidyl-1D-myo-inositol (1-18:0, 2-16:1) | endoplasmic reticulum membrane | 3.1.3.- | SAC1 [YKL212W] | 22345606
PI 4,5-P2 phosphatase (1-18:1, 2-16:1), ER membrane | H2O + 1-phosphatidyl-1D-myo-inositol 4,5-bisphosphate (1-18:1, 2-16:1) => 2 H+ + phosphate + 1-phosphatidyl-1D-myo-inositol 4-phosphate (1-18:1, 2-16:1) | endoplasmic reticulum membrane | 3.1.3.36 | INP54 [YOL065C] | 22345606
PI 4-P phosphatase (1-18:1, 2-16:1), ER membrane | H2O + 1-phosphatidyl-1D-myo-inositol 4-phosphate (1-18:1, 2-16:1) => 2 H+ + phosphate + 1-phosphatidyl-1D-myo-inositol (1-18:1, 2-16:1) | endoplasmic reticulum membrane | 3.1.3.- | SAC1 [YKL212W] | 22345606
PI 4,5-P2 phosphatase (1-16:0, 2-18:1), ER membrane | H2O + 1-phosphatidyl-1D-myo-inositol 4,5-bisphosphate (1-16:0, 2-18:1) => 2 H+ + phosphate + 1-phosphatidyl-1D-myo-inositol 4-phosphate (1-16:0, 2-18:1) | endoplasmic reticulum membrane | 3.1.3.36 | INP54 [YOL065C] | 22345606
PI 4-P phosphatase (1-16:0, 2-18:1), ER membrane | H2O + 1-phosphatidyl-1D-myo-inositol 4-phosphate (1-16:0, 2-18:1) => 2 H+ + phosphate + 1-phosphatidyl-1D-myo-inositol (1-16:0, 2-18:1) | endoplasmic reticulum membrane | 3.1.3.- | SAC1 [YKL212W] | 22345606
PI 4,5-P2 phosphatase (1-16:1, 2-18:1), ER membrane | H2O + 1-phosphatidyl-1D-myo-inositol 4,5-bisphosphate (1-16:1, 2-18:1) => 2 H+ + phosphate + 1-phosphatidyl-1D-myo-inositol 4-phosphate (1-16:1, 2-18:1) | endoplasmic reticulum membrane | 3.1.3.36 | INP54 [YOL065C] | 22345606
PI 4-P phosphatase (1-16:1, 2-18:1), ER membrane | H2O + 1-phosphatidyl-1D-myo-inositol 4-phosphate (1-16:1, 2-18:1) => 2 H+ + phosphate + 1-phosphatidyl-1D-myo-inositol (1-16:1, 2-18:1) | endoplasmic reticulum membrane | 3.1.3.- | SAC1 [YKL212W] | 22345606
PI 4,5-P2 phosphatase (1-18:0, 2-18:1), ER membrane | H2O + 1-phosphatidyl-1D-myo-inositol 4,5-bisphosphate (1-18:0, 2-18:1) => 2 H+ + phosphate + 1-phosphatidyl-1D-myo-inositol 4-phosphate (1-18:0, 2-18:1) | endoplasmic reticulum membrane | 3.1.3.36 | INP54 [YOL065C] | 22345606
PI 4-P phosphatase (1-18:0, 2-18:1), ER membrane | H2O + 1-phosphatidyl-1D-myo-inositol 4-phosphate (1-18:0, 2-18:1) => 2 H+ + phosphate + 1-phosphatidyl-1D-myo-inositol (1-18:0, 2-18:1) | endoplasmic reticulum membrane | 3.1.3.- | SAC1 [YKL212W] | 22345606
PI 4,5-P2 phosphatase (1-18:1, 2-18:1), ER membrane | H2O + 1-phosphatidyl-1D-myo-inositol 4,5-bisphosphate (1-18:1, 2-18:1) => 2 H+ + phosphate + 1-phosphatidyl-1D-myo-inositol 4-phosphate (1-18:1, 2-18:1) | endoplasmic reticulum membrane | 3.1.3.36 | INP54 [YOL065C] | 22345606
PI 4-P phosphatase (1-18:1, 2-18:1), ER membrane | H2O + 1-phosphatidyl-1D-myo-inositol 4-phosphate (1-18:1, 2-18:1) => 2 H+ + phosphate + 1-phosphatidyl-1D-myo-inositol (1-18:1, 2-18:1) | endoplasmic reticulum membrane | 3.1.3.- | SAC1 [YKL212W] | 22345606

Subsystem: Inositol phosphate metabolism